Phenylpropanoid biosynthesis in Thermomicrobium roseum (strain ATCC 27502 / DSM 5159 / P-2)
Subsystem of Path2Models BMID000000140558, a genome-scale metabolic model of Thermomicrobium roseum (strain ATCC 27502 / DSM 5159 / P-2). It holds 3 reactions and 2 genes.
The model assigns no subsystems; reactions are grouped by the KEGG pathway of their KEGG reaction, so a group may be only a fragment of its pathway. Arrows are two-way because the pipeline did not curate directions.

1. beta-D-Glucosyl-2-coumarinate glucohydrolase (MNXR942_i), EC 3.2.1.21
   H2O + cis-beta-D-glucosyl-2-hydroxycinnamate ⇌ cis-2-coumarate + D-glucopyranose  (intracellular)
   Genes: trd_1758
   KEGG R04998

2. R04999 (MNXR15869_i)
   H2O + coumarin ⇌ H(+) + cis-2-coumarate  (intracellular)
   KEGG R04999

3. Ferulate:CoA ligase (AMP-forming) (MNXR2251_i), EC 6.2.1.12, 6.2.1.34
   diphosphate(3-) + AMP + feruloyl-CoA ⇌ CoA + ATP + ferulate  (intracellular)
   Genes: MetaCyc_GI0S_2298_MONOMER
   KEGG R02194